Pyruvate metabolism in Lactobacillus rhamnosus GG, ATCC 53103
Subsystem of AGORA 1.03 Lactobacillus rhamnosus GG, ATCC 53103, a genome-scale metabolic model of Lactobacillus rhamnosus GG, ATCC 53103. It holds 16 reactions and 25 genes.

- acetaldehyde + Coenzyme A + Nicotinamide adenine dinucleotide ⇌ Acetyl-CoA + proton + Nicotinamide adenine dinucleotide - reduced in the cytosol. acetaldehyde dehydrogenase (acetylating) (EC 1.2.1.10), encoded by 568703.33.peg.765.
- Acetyl-CoA + Carboxybiotin-carboxyl-carrier protein → Holocarboxylase (biotin covalent bound to Lys residue of apoC) + Malonyl-CoA in the cytosol. Acetyl-CoA:carbon-dioxide ligase (ADP-forming), encoded by 568703.33.peg.2123 and 568703.33.peg.2122.
- Acetyl-CoA + hydrogenphosphate ⇌ Acetyl phosphate + Coenzyme A in the cytosol. phosphotransacetylase (EC 2.3.1.8), encoded by 568703.33.peg.952.
- acetate + ATP ⇌ Acetyl phosphate + ADP in the cytosol. acetate kinase (EC 2.7.2.1, 2.7.2.15), encoded by 568703.33.peg.196 or 568703.33.peg.2196.
- D-Glyceraldehyde + proton + Nicotinamide adenine dinucleotide - reduced ⇌ Glycerol + Nicotinamide adenine dinucleotide in the cytosol. alcohol dehydrogenase (glycerol) (EC 1.1.1.21, 1.1.1.72), encoded by 568703.33.peg.765 or 568703.33.peg.717 or 568703.33.peg.2711 or 568703.33.peg.696 or 568703.33.peg.541.
- butanol + Nicotinamide adenine dinucleotide ⇌ Butanal + proton + Nicotinamide adenine dinucleotide - reduced in the cytosol. alcohol dehydrogenase (butanol) (EC 1.1.1, 1.1.1.-), encoded by 568703.33.peg.2138.
- glycerone + Phosphoenolpyruvate → Dihydroxyacetone phosphate + pyruvate in the cytosol. Dihydroxyacetone phosphotransferase (EC 2.7.1.121), encoded by 568703.33.peg.508 or 568703.33.peg.507 or 568703.33.peg.509 or 568703.33.peg.507.
- (R)-lactate + Nicotinamide adenine dinucleotide ⇌ proton + Nicotinamide adenine dinucleotide - reduced + pyruvate in the cytosol. D-Lactate Dehydrogenase (EC 1.1.1.28), encoded by 568703.33.peg.2177 or 568703.33.peg.163.
- Coenzyme A + pyruvate → Acetyl-CoA + Formate in the cytosol. pyruvate formate lyase (EC 2.3.1.54), encoded by 568703.33.peg.1418 or 568703.33.peg.1419.
- Water + pyruvate + Ubiquinone-8 → acetate + carbon dioxide + Ubiquinol-8 in the cytosol. pyruvate oxidase, encoded by 568703.33.peg.525.
- proton + O2 + hydrogenphosphate + pyruvate → Acetyl phosphate + carbon dioxide + Hydrogen peroxide in the cytosol. pyruvate oxidase, encoded by 568703.33.peg.2159 or 568703.33.peg.1843.
- 2 Ferricytochrome c + (R)-lactate → 2 Ferrocytochrome C + 2 proton + pyruvate in the cytosol. D-Lactate dehydrogenase irreversible, encoded by 568703.33.peg.2177 or 568703.33.peg.163.
- (R)-lactate + Ubiquinone-8 → pyruvate + Ubiquinol-8 in the cytosol. D-lactate dehydrogenase, encoded by 568703.33.peg.2177 or 568703.33.peg.163.
- 2 Ferricytochrome c + (S)-lactate → 2 Ferrocytochrome C + 2 proton + pyruvate in the cytosol. L-Lactate dehydrogenase, irreversible, encoded by 568703.33.peg.2604 or 568703.33.peg.2534 or 568703.33.peg.1320 or 568703.33.peg.608.
- (S)-lactate + Ubiquinone-8 → pyruvate + Ubiquinol-8 in the cytosol. L-Lactate dehydrogenase (ubiquinone) (EC 1.1.2.3), encoded by 568703.33.peg.2604 or 568703.33.peg.2534 or 568703.33.peg.1320 or 568703.33.peg.608.
- (S)-lactate + Menaquinone 8 → Menaquinol 8 + pyruvate in the cytosol. L-Lactate dehydrogenase (menaquinone) (EC 1.1.2.3), encoded by 568703.33.peg.2604 or 568703.33.peg.2534 or 568703.33.peg.1320 or 568703.33.peg.608.

Genes: 568703.33.peg.765, 568703.33.peg.2123, 568703.33.peg.2122, 568703.33.peg.196, 568703.33.peg.2196, 568703.33.peg.717, 568703.33.peg.2711, 568703.33.peg.696, 568703.33.peg.541, 568703.33.peg.2138, 568703.33.peg.508, 568703.33.peg.507, 568703.33.peg.509, 568703.33.peg.2177, 568703.33.peg.163, 568703.33.peg.2604, 568703.33.peg.2534, 568703.33.peg.1320, 568703.33.peg.608, 568703.33.peg.1418, 568703.33.peg.1419, 568703.33.peg.525, 568703.33.peg.952, 568703.33.peg.2159, 568703.33.peg.1843